AGORA 1.03 Bacillus sonorensis L12: Lysine metabolism
Organism: Bacillus sonorensis L12
8 reactions and 8 genes.

1. Lysine biosynthesis AAA pathway 2/AcetylCoA to Lysine
   N2-Acetyl-L-aminoadipyl-delta-phosphate + NADPH -> N2-Acetyl-L-aminoadipate semialdehyde + NADP+ + phosphate  (cytosol)
   Genes: g.31657.CDS.2820

2. Acetyl-L,L-diaminopimelate aminotransferase
   2-Oxoglutarate + N6-Acetyl-LL-2,6-diaminoheptanedioate <-> N Acetyl L 2 amino 6 oxopimelate + L-glutamate(1-)  (cytosol)
   Genes: g.31657.CDS.2888

3. N-acetyl-L,L-diaminopimelate deacetylase irreversible
   H2O + N6-Acetyl-LL-2,6-diaminoheptanedioate -> LL-2,6-Diaminoheptanedioate + acetate  (cytosol)
   Genes: g.31657.CDS.2040

4. diaminopimelate epimerase, EC 5.1.1.7
   LL-2,6-Diaminoheptanedioate <-> meso-2,6-Diaminoheptanedioate  (cytosol)
   Genes: g.31657.CDS.3002

5. diaminopimelate decarboxylase, EC 4.1.1.20
   meso-2,6-Diaminoheptanedioate + H+ -> CO2 + L-lysinium(1+)  (cytosol)
   Genes: g.31657.CDS.189

6. Lysine 2,3-aminomutase (EC 5.4.3.2)
   L-lysinium(1+) <-> (3S)-3,6-Diaminohexanoate  (cytosol)
   Genes: g.31657.CDS.525

7. lysine decarboxylase, EC 4.1.1.18
   H+ + L-lysinium(1+) -> 1,5-Diaminopentane + CO2  (cytosol)
   Genes: g.31657.CDS.2539 or g.31657.CDS.4741

8. L-2-Amino-6-oxopimelate conversion to 2,3,4,5-Tetrahydrodipicolinate (spontaneous)
   L-2-Amino-6-oxopimelate -> H2O + H+ + 2,3,4,5-Tetrahydrodipicolinate  (cytosol)
   Genes: unknown gene